AGORA2 Salmonella enterica subsp enterica serovar Enteritidis str 20037: Peptide metabolism
Organism: Salmonella enterica subsp enterica serovar Enteritidis str 20037
18 reactions and 9 genes.

- L-alanyl-L-aspartate + Water <-> L-alanine + L-aspartate in the cytosol. Hydrolysis of L-alanyl-L-aspartate (EC 3.4.11.23), encoded by (WP_001018214.1 or SE20037_RS36070) or SE20037_RS40130 or SE20037_RS30525 or SE20037_RS47375 or SE20037_RS25790 or (WP_000133534.1 or SE20037_RS36155) or (SE20037_RS45610 or SE20037_RS25790).
- L-alanyl-L-glutamine + Water <-> L-alanine + L-glutamine in the cytosol. Hydrolysis of L-alanyl-L-glutamine (EC 3.4.11.23), encoded by (SE20037_RS36070 or WP_001018214.1) or SE20037_RS40130 or SE20037_RS30525 or SE20037_RS47375 or SE20037_RS25790 or (WP_000133534.1 or SE20037_RS36155) or (SE20037_RS45610 or SE20037_RS25790).
- L-alanyl-L-glutamate + Water <-> L-alanine + L-glutamate in the cytosol. Hydrolysis of L-alanyl-L-glutamate (EC 3.4.11.23), encoded by (SE20037_RS36070 or WP_001018214.1) or SE20037_RS40130 or SE20037_RS30525 or SE20037_RS47375 or SE20037_RS25790 or (SE20037_RS36155 or WP_000133534.1) or (SE20037_RS45610 or SE20037_RS25790).
- L-alanylglycine + Water <-> L-alanine + Glycine in the cytosol. Hydrolysis of L-alanylglycine (EC 3.4.11.23), encoded by (SE20037_RS36070 or WP_001018214.1) or SE20037_RS40130 or SE20037_RS30525 or SE20037_RS47375 or SE20037_RS25790 or (SE20037_RS36155 or WP_000133534.1) or (SE20037_RS25790 or SE20037_RS45610).
- L-alanyl-L-histidine + Water <-> L-alanine + L-histidine in the cytosol. Hydrolysis of L-alanyl-L-histidine (EC 3.4.11.23), encoded by (SE20037_RS36070 or WP_001018214.1) or SE20037_RS40130 or SE20037_RS30525 or SE20037_RS47375 or SE20037_RS25790 or (WP_000133534.1 or SE20037_RS36155) or (SE20037_RS45610 or SE20037_RS25790).
- L-alanyl-L-leucine + Water <-> L-alanine + L-leucine in the cytosol. Hydrolysis of L-alanyl-L-leucine (EC 3.4.11.23), encoded by (SE20037_RS36070 or WP_001018214.1) or SE20037_RS40130 or SE20037_RS30525 or SE20037_RS47375 or SE20037_RS25790 or (WP_000133534.1 or SE20037_RS36155) or (SE20037_RS25790 or SE20037_RS45610).
- L-alanyl-L-threonine + Water <-> L-alanine + L-threonine in the cytosol. Hydrolysis of L-alanyl-L-threonine (EC 3.4.11.23), encoded by (SE20037_RS36070 or WP_001018214.1) or SE20037_RS40130 or SE20037_RS30525 or SE20037_RS47375 or SE20037_RS25790 or (WP_000133534.1 or SE20037_RS36155) or (SE20037_RS25790 or SE20037_RS45610).
- Water + L-methionyl-L-alanine <-> L-alanine + L-methionine in the cytosol. Hydrolysis of L-methionyl-L-alanine (EC 3.4.11.23), encoded by (WP_001018214.1 or SE20037_RS36070) or SE20037_RS40130 or SE20037_RS30525 or SE20037_RS47375 or SE20037_RS25790 or (SE20037_RS36155 or WP_000133534.1) or (SE20037_RS45610 or SE20037_RS25790).
- Glycyl-L-methionine + Water <-> Glycine + L-methionine in the cytosol. Hydrolysis of Glycyl-L-methionine (EC 3.4.11.23), encoded by (WP_001018214.1 or SE20037_RS36070) or SE20037_RS40130 or SE20037_RS30525 or SE20037_RS47375 or SE20037_RS25790 or (WP_000133534.1 or SE20037_RS36155) or (SE20037_RS25790 or SE20037_RS45610).
- Glycyl-L-asparagine + Water <-> L-asparagine + Glycine in the cytosol. Hydrolysis of Glycyl-L-asparagine (EC 3.4.11.23), encoded by (WP_001018214.1 or SE20037_RS36070) or SE20037_RS40130 or SE20037_RS30525 or SE20037_RS47375 or SE20037_RS25790 or (SE20037_RS36155 or WP_000133534.1) or (SE20037_RS45610 or SE20037_RS25790).
- Glycyl-L-aspartate + Water <-> L-aspartate + Glycine in the cytosol. Hydrolysis of Glycyl-L-aspartate (EC 3.4.11.23), encoded by (SE20037_RS36070 or WP_001018214.1) or SE20037_RS40130 or SE20037_RS30525 or SE20037_RS47375 or SE20037_RS25790 or (SE20037_RS36155 or WP_000133534.1) or (SE20037_RS25790 or SE20037_RS45610).
- Glycyl-L-glutamine + Water <-> L-glutamine + Glycine in the cytosol. Hydrolysis of Glycyl-L-glutamine (EC 3.4.11.23), encoded by (SE20037_RS36070 or WP_001018214.1) or SE20037_RS40130 or SE20037_RS30525 or SE20037_RS47375 or SE20037_RS25790 or (WP_000133534.1 or SE20037_RS36155) or (SE20037_RS45610 or SE20037_RS25790).
- Glycyl-L-glutamate + Water <-> L-glutamate + Glycine in the cytosol. Hydrolysis of Glycyl-L-glutamate (EC 3.4.11.23), encoded by (SE20037_RS36070 or WP_001018214.1) or SE20037_RS40130 or SE20037_RS30525 or SE20037_RS47375 or SE20037_RS25790 or (WP_000133534.1 or SE20037_RS36155) or (SE20037_RS25790 or SE20037_RS45610).
- Glycylleucine + Water <-> Glycine + L-leucine in the cytosol. Hydrolysis of Glycylleucine (EC 3.4.11.2), encoded by (WP_001018214.1 or SE20037_RS36070) or SE20037_RS40130 or SE20037_RS30525 or SE20037_RS47375 or SE20037_RS25790 or (WP_000133534.1 or SE20037_RS36155) or (SE20037_RS25790 or SE20037_RS45610).
- Glycylphenylalanine + Water <-> Glycine + L-phenylalanine in the cytosol. Hydrolysis of Glycylphenylalanine (EC 3.4.11.2), encoded by (WP_001018214.1 or SE20037_RS36070) or SE20037_RS40130 or SE20037_RS30525 or SE20037_RS47375 or SE20037_RS25790 or (SE20037_RS36155 or WP_000133534.1) or (SE20037_RS25790 or SE20037_RS45610).
- Glycylproline + Water <-> Glycine + L-proline in the cytosol. Hydrolysis of Prolylglycine (EC 3.4.13.18), encoded by (WP_001018214.1 or SE20037_RS36070) or SE20037_RS40130 or SE20037_RS30525 or SE20037_RS47375 or SE20037_RS25790 or (WP_000133534.1 or SE20037_RS36155) or (SE20037_RS25790 or SE20037_RS45610).
- Glycyl-L-tyrosine + Water <-> Glycine + L-tyrosine in the cytosol. Hydrolysis of Glycyl-L-tyrosine (EC 3.4.11.23), encoded by (SE20037_RS36070 or WP_001018214.1) or SE20037_RS40130 or SE20037_RS30525 or SE20037_RS47375 or SE20037_RS25790 or (WP_000133534.1 or SE20037_RS36155) or (SE20037_RS45610 or SE20037_RS25790).
- Gly-Cys + Water -> L-cysteine + Glycine in the cytosol. Gly-Cys aminopeptidase, encoded by (SE20037_RS36070 or WP_001018214.1) or SE20037_RS40130 or SE20037_RS30525 or SE20037_RS47375 or SE20037_RS25790 or (SE20037_RS36155 or WP_000133534.1) or (SE20037_RS25790 or SE20037_RS45610).